One subsystem of AGORA2 Escherichia coli 2749250, a genome-scale metabolic model of Escherichia coli 2749250, version 2.01: 19 reactions and 25 genes.

reaction | equation | compartment | EC | gene rule | PMID
L-aspartate oxidase | L-aspartate + Water + O2 => Hydrogen peroxide + Ammonium + Oxaloacetate | cytosol | 1.4.3.16 | EC2749250_RS10240 or WP_001658655.1 | -
L-aspartate oxidase | L-aspartate + Fumarate => proton + Iminoaspartate + Succinate | cytosol | 1.4.3.16 | - | -
quinolinate synthase | Dihydroxyacetone phosphate + Iminoaspartate => 2 Water + hydrogenphosphate + quinolinate(2-) | cytosol | 4.1.99.- | 1116011.3.738.peg | -
Nicotinate-Nucleotide Diphosphorylase (Carboxylating) | 2 proton + 5-Phospho-alpha-D-ribose 1-diphosphate + quinolinate(2-) => Carbon dioxide + Nicotinate D-ribonucleotide + Diphosphate | cytosol | 2.4.2.19 | 1116011.3.102.peg | -
Nicotinate-Nucleotide Adenylyltransferase | ATP + proton + Nicotinate D-ribonucleotide => Deamino-NAD+ + Diphosphate | cytosol | 2.7.7.1, 2.7.7.18 | 1116011.3.654_4.peg | -
NAD synthase (nh3) | ATP + Deamino-NAD+ + Ammonium => AMP + proton + Nicotinamide adenine dinucleotide + Diphosphate | cytosol | 6.3.1.5, 6.3.5.1 | 1116011.3.1931.peg | -
NAD Synthase (Glutamine-Hydrolysing) | ATP + Deamino-NAD+ + L-glutamine + Water => AMP + L-glutamate + proton + Nicotinamide adenine dinucleotide + Diphosphate | cytosol | 6.3.5.1 | WP_000970133.1 | -
Nicotinate-nucleotide dimethylbenzimidazole phosphoribosyltransferase | 5,6-Dimethylbenzimidazole + Nicotinate D-ribonucleotide => N1-(5-Phospho-alpha-D-ribosyl)-5,6-dimethylbenzimidazole + proton + Nicotinate | cytosol | 2.4.2.21 | EC2749250_RS13480 or WP_001193784.1 | -
NAPRTase | proton + Nicotinate + 5-Phospho-alpha-D-ribose 1-diphosphate => Nicotinate D-ribonucleotide + Diphosphate | cytosol | 2.4.2.11 | WP_001297200.1 or EC2749250_RS19065 | -
Nicotinate D-Ribonucleotide Phosphohydrolase | Water + Nicotinate D-ribonucleotide => Nicotinate D-ribonucleoside + hydrogenphosphate | cytosol | 3.1.3.-, 3.1.3.5 | EC2749250_RS21440 | -
nucleotide phosphatase | proton + Nicotinate + alpha-D-Ribose 1-phosphate <=> Nicotinate D-ribonucleoside + hydrogenphosphate | cytosol | 2.4.2.1 | EC2749250_RS01590 or WP_000224877.1 | -
L-aspartate oxidase | L-aspartate + O2 => Hydrogen peroxide + proton + Iminoaspartate | cytosol | 1.4.3.16 | 1116011.3.2939.peg | -
NAD Kinase | ATP + Nicotinamide adenine dinucleotide => ADP + proton + Nicotinamide adenine dinucleotide phosphate | cytosol | 2.7.1.23 | EC2749250_RS10065 | -
NAD kinase (dTTP) | dTTP + Nicotinamide adenine dinucleotide => dTDP + proton + Nicotinamide adenine dinucleotide phosphate | cytosol | 2.7.1.23 | EC2749250_RS10065 | -
nicotinamide-nucleotide adenylyltransferase | ATP + proton + NMN => Nicotinamide adenine dinucleotide + Diphosphate | cytosol | 2.7.7.1, 2.7.7.18 | EC2749250_RS01560 or EC2749250_RS20750 | -
NMN phosphatase | ADP + proton + NMN => ATP + N-Ribosylnicotinamide | cytosol | 3.1.3.2 | EC2749250_RS01560 or EC2749250_RS23700 | -
Purine-Nucleoside Phosphorylase | hydrogenphosphate + N-Ribosylnicotinamide <=> proton + Nicotinamide + alpha-D-Ribose 1-phosphate | cytosol | 2.4.2.-, 2.4.2.1 | EC2749250_RS01590 or WP_000224877.1 | -
nicotinamidase | Water + Nicotinamide => Nicotinate + Ammonium | cytosol | 3.5.1.19 | EC2749250_RS14755 | -
NAD(P) transhydrogenase (B-specific) | Nicotinamide adenine dinucleotide + Nicotinamide adenine dinucleotide phosphate - reduced <=> Nicotinamide adenine dinucleotide - reduced + Nicotinamide adenine dinucleotide phosphate | cytosol | 1.6.1.1 | (WP_001120810.1 or EC2749250_RS03770) or EC2749250_RS15565 or (WP_001731028.1 or EC2749250_RS15570) | -

Subsystem: NAD metabolism